Vitamin B12 metabolism in Enterococcus faecalis TR197
Subsystem of AGORA2 Enterococcus faecalis TR197, a genome-scale metabolic model of Enterococcus faecalis TR197, version 2.01. It holds 11 reactions and 1 gene.

- ATP + Cobinamide + H+ <=> Adenosyl cobinamide + triphosphate(5-) in the cytosol. Cobinamide adenyltransferase (EC 2.5.1.17), no gene assigned.
- Adenosyl cobinamide + ATP => Adenosyl cobinamide phosphate + ADP + H+ in the cytosol. Adenosyl cobinamide kinase (EC 2.7.1.156), no gene assigned.
- Adenosyl cobinamide phosphate + GTP + H+ => Adenosine-GDP-cobinamide + Diphosphate in the cytosol. Adenosyl cobinamide phosphate guanyltransferase (EC 2.7.1.156), no gene assigned.
- Adenosine-GDP-cobinamide + N1-(alpha-D-ribosyl)-5,6-dimethylbenzimidazole => Adenosylcobalamin + GMP + H+ in the cytosol. Adenosylcobalamin 5-phosphate synthase (EC 3.1.3.73), no gene assigned.
- 2 S-Adenosyl-L-methionine + Coproporphyrinogen III => 2 CO2 + 2 5-Deoxyadenosine + 2 L-methionine + Protoporphyrinogen IX in the cytosol. Oxygen Independent coproporphyrinogen-III oxidase (EC 1.3.99.22), no gene assigned.
- 3 Fumarate + Protoporphyrinogen IX => Protoporphyrin + 3 Succinate in the cytosol. protoporphyrinogen oxidase (anaerobic) (EC 1.3.3.4), no gene assigned.
- ATP + Cob(I)yrinate a,c diamide + H+ => Adenosyl cobyrinate diamide + triphosphate(5-) in the cytosol. cob(I)yrinic acid a,c-diamide adenosyltransferase (EC 2.5.1.17), encoded by 1169307.3.1727_31.peg.
- N1-(5-Phospho-alpha-D-ribosyl)-5,6-dimethylbenzimidazole + H2O => phosphate + N1-(alpha-D-ribosyl)-5,6-dimethylbenzimidazole in the cytosol. alpha-ribazole 5-phosphate phosphatase (EC 3.1.3.-), no gene assigned.
- 2 S-Adenosyl-L-methionine + Uroporphyrinogen III => 2 S-Adenosyl-L-homocysteine + dihydrosirohydrochlorin + H+ in the cytosol. uroporphyrinogen methyltransferase (EC 2.1.1.107), no gene assigned.
- dihydrosirohydrochlorin + NAD+ => H+ + NADH + sirohydrochlorin in the cytosol. sirohydrochlorin dehydrogenase (NAD) (EC 1.3.1.76, 2.1.1.107), no gene assigned.
- Fe2+ + sirohydrochlorin => 3 H+ + Siroheme in the cytosol. sirohydrochlorin ferrochelatase (EC 2.1.1.107, 1.3.1.76, 4.99.1.4), no gene assigned.